Pyruvate metabolism in Lactobacillus gasseri
Subsystem of Lactobacillus gasseri strain 494_LGAS (Tjmoutinho/Lactobacillus), a genome-scale metabolic model of Lactobacillus gasseri. It holds 6 reactions and 13 genes.
The model file names no subsystems; reactions are grouped by the subsystem or pathway that their identifiers have in BiGG, VMH, KEGG or MetaCyc, so a group may be only a fragment of its pathway.

1. (R)-Lactate:ferricytochrome-c 2-oxidoreductase (rxn00146_c), EC 1.1.2.4
   2 Cytochrome c3+ + D-Lactate <-> Pyruvate + 2 H+ + 2 Cytochrome c2+  (cytosol)
   Genes: 1596__SBML_DOT!SBML_DOT__peg_._752

2. Pyruvate:oxygen 2-oxidoreductase (phosphorylating) (rxn00152_c), EC 1.2.3.3
   O2 + Phosphate + Pyruvate + H+ -> CO2 + H2O2 + Acetylphosphate  (cytosol)
   Genes: 1596__SBML_DOT!SBML_DOT__peg_._974

3. (R)-Lactate:NAD+ oxidoreductase (rxn00500_c), EC 1.1.1.28
   NAD + D-Lactate <-> NADH + Pyruvate + H+  (cytosol)
   Genes: 1596__SBML_DOT!SBML_DOT__peg_._752 or 1596__SBML_DOT!SBML_DOT__peg_._752

4. (S)-Lactate:ferricytochrome-c 2-oxidoreductase (rxn00145_c), EC 1.1.2.3
   2 Cytochrome c3+ + L-Lactate <-> Pyruvate + 2 H+ + 2 Cytochrome c2+  (cytosol)
   Genes: 1596__SBML_DOT!SBML_DOT__peg_._1138 or 1596__SBML_DOT!SBML_DOT__peg_._1287 or 1596__SBML_DOT!SBML_DOT__peg_._1740 or 1596__SBML_DOT!SBML_DOT__peg_._2495 or 1596__SBML_DOT!SBML_DOT__peg_._2594 or 1596__SBML_DOT!SBML_DOT__peg_._2785 or 1596__SBML_DOT!SBML_DOT__peg_._3232 or 1596__SBML_DOT!SBML_DOT__peg_._690

5. phosphate:oxaloacetate carboxy-lyase (adding phosphate;phosphoenolpyruvate-forming) (rxn00251_c), EC 4.1.1.31
   Phosphate + Oxaloacetate + H+ <-> H2O + CO2 + Phosphoenolpyruvate  (cytosol)
   Genes: 1596__SBML_DOT!SBML_DOT__peg_._1159 or 1596__SBML_DOT!SBML_DOT__peg_._905

6. oxaloacetate carboxy-lyase (pyruvate-forming) (rxn00162_c), EC 1.1.1.38, 1.1.1.40, 4.1.1.112
   Oxaloacetate + H+ -> CO2 + Pyruvate  (cytosol)
   Genes: 1596__SBML_DOT!SBML_DOT__peg_._2396

Genes: 1596__SBML_DOT!SBML_DOT__peg_._974, 1596__SBML_DOT!SBML_DOT__peg_._752, 1596__SBML_DOT!SBML_DOT__peg_._1159, 1596__SBML_DOT!SBML_DOT__peg_._905, 1596__SBML_DOT!SBML_DOT__peg_._2396, 1596__SBML_DOT!SBML_DOT__peg_._1138, 1596__SBML_DOT!SBML_DOT__peg_._1287, 1596__SBML_DOT!SBML_DOT__peg_._1740, 1596__SBML_DOT!SBML_DOT__peg_._2495, 1596__SBML_DOT!SBML_DOT__peg_._2594, 1596__SBML_DOT!SBML_DOT__peg_._2785, 1596__SBML_DOT!SBML_DOT__peg_._3232, 1596__SBML_DOT!SBML_DOT__peg_._690